Skeletal Muscle ['T1(81461)'] (ACabbia/tissueModels-distance): EICOSANOID METABOLISM
Organism: an organism or community that the file does not name
84 reactions and 41 genes.
The model file names no subsystems; reactions are grouped by the subsystem or pathway that their identifiers have in BiGG, VMH, KEGG or MetaCyc, so a group may be only a fragment of its pathway.

- 5(S)-HPETE(1-) => H2O + leukotriene A4(1-) in the cytoplasm. Arachidonate 5-lipoxygenase (EC 1.13.11.34), encoded by HGNC:435.
- H2O + leukotriene A4(1-) => leukotriene B4(1-) in the cytoplasm. Leukotriene A-4 hydrolase (EC 3.3.2.6), encoded by HGNC:6710.
- glutathionate(1-) + leukotriene A4(1-) => leukotriene C4(2-) in the endoplasmic reticulum. Leukotriene C4 synthase (EC 4.4.1.20), encoded by HGNC:6719 or HGNC:7063 or HGNC:7064.
- H2O + leukotriene C4(2-) <=> L-glutamate(1-) + leukotriene D4 in the endoplasmic reticulum. Gamma-glutamyltransferase 5 (EC 3.4.19.14), encoded by HGNC:4260.
- 20-hydroxy-leukotriene B4(1-) + NADPH(4-) + 1.5 dioxygen => 2 H2O + 20-hydroxy-20-oxoleukotriene B4(2-) + NADP(3-) in the endoplasmic reticulum. cytochrome p450 leukotriene B4, no gene assigned.
- 20-oxoleukotriene B4 + H2O + NAD(1-) <=> 2 H+ + 20-hydroxy-20-oxoleukotriene B4(2-) + NADH(2-) in the endoplasmic reticulum. RE3012, encoded by HGNC:403 or HGNC:405.
- ATP(4-) + coenzyme A(4-) + 20-hydroxy-20-oxoleukotriene B4(2-) <=> 20-CoA-20-oxo-leukotriene B4 + AMP(2-) + diphosphate(3-) in the endoplasmic reticulum. RE3562, encoded by HGNC:10996 or HGNC:16496 or HGNC:16526 or HGNC:3569 or HGNC:3570 or HGNC:3571.
- 6,7-dihydro-5-oxo-12-epi-leukotriene B + ATP(4-) + coenzyme A(4-) <=> 5-oxo-12(R)-hydroxy-eicosa-8E,10E,14Z-trienoyl-CoA + AMP(2-) + diphosphate(3-) in the endoplasmic reticulum. RE3335, encoded by HGNC:10996 or HGNC:16496 or HGNC:16526 or HGNC:3569 or HGNC:3570 or HGNC:3571.
- 6,7-dihydro-5-oxo-12-epi-leukotriene B + ATP(4-) + coenzyme A(4-) <=> 5-oxo-12(S)-hydroxy-eicosa-8E,10E,14Z-trienoyl-CoA + AMP(2-) + diphosphate(3-) in the endoplasmic reticulum. RE3345, encoded by HGNC:10996 or HGNC:16496 or HGNC:16526 or HGNC:3569 or HGNC:3570 or HGNC:3571.
- 10,11-dihydro-12-epi-leukotriene B4 + ATP(4-) + coenzyme A(4-) <=> 10,11-dihydro-LTB4-CoA + AMP(2-) + diphosphate(3-) in the endoplasmic reticulum. RE3446, encoded by HGNC:10996 or HGNC:16496 or HGNC:16526 or HGNC:3569 or HGNC:3570 or HGNC:3571.
- 20-hydroxy-leukotriene B4(1-) + NAD(1-) <=> 20-oxoleukotriene B4 + H+ + NADH(2-) in the endoplasmic reticulum. RE3011, no gene assigned.
- prostaglandin H2(1-) <=> prostaglandin D2(1-) in the cytoplasm. Prostaglandin-H2 D-isomerase [Precursor] (EC 5.3.99.2), encoded by HGNC:17890 or HGNC:9592.
- prostaglandin H2(1-) <=> prostaglandin D2(1-) in the endoplasmic reticulum. Prostaglandin-H2 D-isomerase [Precursor] (EC 5.3.99.2), encoded by HGNC:17890 or HGNC:9592.
- 12-dehydro-leukotriene B4 + glutathionate(1-) <=> 12-oxo-c-LTB3 in the endoplasmic reticulum. RE1818, encoded by HGNC:7061 or HGNC:7063 or HGNC:7064.
- 1-lyso-2-arachidonoyl-phosphatidate + H2O <=> 2-arachidonoylglycerol + phosphate in the cytoplasm. RE2051, encoded by HGNC:9228 or HGNC:9229.
- 1-lyso-2-arachidonoyl-phosphatidate + H2O <=> 2-arachidonoylglycerol + phosphate in the Golgi apparatus. RE2051, encoded by HGNC:9229.
- 1-lyso-2-arachidonoyl-phosphatidate + H2O <=> 2-arachidonoylglycerol + phosphate in the endoplasmic reticulum. RE2051, encoded by HGNC:9229.
- acetyl-CoA(4-) + leukotriene E4(1-) <=> N-acetyl-leukotriene E4 + coenzyme A(4-) + H+ in the nucleus. RE2360, encoded by HGNC:18704.
- leukotriene B4(1-) + NAD(1-) <=> 12-dehydro-leukotriene B4 + H+ + NADH(2-) in the mitochondrion. RE3010, encoded by HGNC:16985.
- 12-dehydro-leukotriene B4 + glutathionate(1-) <=> 12-oxo-c-LTB3 in the mitochondrion. RE1818, encoded by HGNC:16906 or HGNC:4643 or HGNC:7061.
- 12-oxo-c-LTB3 + H+ + NADPH(4-) <=> 10,11-dihydro-12R-hydroxy-leukotriene C4 + NADP(3-) in the mitochondrion. RE1819, encoded by HGNC:16985.
- 6E-12-epi-leukotriene B4 + NADP(3-) <=> 5-oxo-6E-12-epi-leukotriene B4 + H+ + NADPH(4-) in the mitochondrion. RE3307, encoded by HGNC:16985.
- 10,11-dihydro-12-oxo-LTB4 + H+ + NADPH(4-) <=> 10,11-dihydro-12-epi-leukotriene B4 + NADP(3-) in the mitochondrion. RE3432, encoded by HGNC:16985.
- 10,11-dihydro-12-epi-leukotriene B4 + ATP(4-) + coenzyme A(4-) <=> 10,11-dihydro-LTB4-CoA + AMP(2-) + diphosphate(3-) in the mitochondrion. RE3446, encoded by HGNC:16496 or HGNC:16526 or HGNC:3569 or HGNC:3570 or HGNC:3571.
- 6,7-dihydro-5-oxo-12-epi-leukotriene B + ATP(4-) + coenzyme A(4-) <=> 5-oxo-12(R)-hydroxy-eicosa-8E,10E,14Z-trienoyl-CoA + AMP(2-) + diphosphate(3-) in the mitochondrion. RE3335, encoded by HGNC:16496 or HGNC:16526 or HGNC:3569 or HGNC:3570 or HGNC:3571.
- 6,7-dihydro-5-oxo-12-epi-leukotriene B + ATP(4-) + coenzyme A(4-) <=> 5-oxo-12(S)-hydroxy-eicosa-8E,10E,14Z-trienoyl-CoA + AMP(2-) + diphosphate(3-) in the mitochondrion. RE3345, encoded by HGNC:16496 or HGNC:16526 or HGNC:3569 or HGNC:3570 or HGNC:3571.
- ATP(4-) + coenzyme A(4-) + 20-hydroxy-20-oxoleukotriene B4(2-) <=> 20-CoA-20-oxo-leukotriene B4 + AMP(2-) + diphosphate(3-) in the mitochondrion. RE3562, encoded by HGNC:16496 or HGNC:16526 or HGNC:3569 or HGNC:3570 or HGNC:3571.
- 12-oxo-20-carboxy-leukotriene B4 + H+ + NADPH(4-) <=> 12-oxo-10,11-dihydro-20-COOH-LTB4 + NADP(3-) in the mitochondrion. RE3596, encoded by HGNC:16985.
- H+ + 20-hydroxy-20-oxoleukotriene B4(2-) + NADPH(4-) <=> 20-COOH-10,11-dihydro-LTB4 + NADP(3-) in the mitochondrion. RE3597, encoded by HGNC:16985.
- 20-hydroxy-leukotriene B4(1-) + NAD(1-) <=> 20-oxoleukotriene B4 + H+ + NADH(2-) in the mitochondrion. RE3011, encoded by HGNC:16354.
- 20-oxoleukotriene B4 + H2O + NAD(1-) <=> 2 H+ + 20-hydroxy-20-oxoleukotriene B4(2-) + NADH(2-) in the mitochondrion. RE3012, encoded by HGNC:404 or HGNC:407 or HGNC:877.
- 3(S),12(R)-dihydroxy-5-oxo-eicosa-8E,10E,14Z-trienoyl-CoA + NAD(1-) <=> 3,5-dioxo-12(R)-hydroxy-eicosa-8E,10E,14Z-trienoyl-CoA + H+ + NADH(2-) in the mitochondrion. RE3338, encoded by HGNC:3247 or HGNC:4799 or HGNC:4800 or HGNC:5213.
- 3,5-dioxo-12(R)-hydroxy-eicosa-8E,10E,14Z-trienoyl-CoA + coenzyme A(4-) <=> 3-oxo-10(R)-hydroxy-octadeca-6E,8E,12Z-trienoyl-CoA + acetyl-CoA(4-) in the mitochondrion. RE3336, encoded by HGNC:4801 or HGNC:4803 or HGNC:83.
- 3-oxo-10(R)-hydroxy-octadeca-6E,8E,12Z-trienoyl-CoA + H2O <=> 3-oxo-10(R)-hydroxy-octadeca-6E,8E,12Z-trienoate + coenzyme A(4-) + H+ in the mitochondrion. RE3339, encoded by HGNC:18431 or HGNC:24157.
- 3,5-dioxo-12(S)-hydroxy-eicosa-8E,10E,14Z-trienoyl-CoA + coenzyme A(4-) <=> 3-oxo-10(S)-hydroxy-octadeca-6E,8E,12Z-trienoyl-CoA + acetyl-CoA(4-) in the mitochondrion. RE3342, encoded by HGNC:4801 or HGNC:4803 or HGNC:83.
- 3-oxo-10(S)-hydroxy-octadeca-6E,8E,12Z-trienoyl-CoA + H2O <=> 3-oxo-10(S)-hydroxy-octadeca-6E,8E,12Z-trienoate + coenzyme A(4-) + H+ in the mitochondrion. RE3343, encoded by HGNC:18431 or HGNC:24157.
- 3-oxo-5(S),12(R)-dihydroxy-eicosa-8-trans-6,14-cis-trienoyl-CoA + coenzyme A(4-) <=> 3(S),10(R)-OH-octadeca-6-trans-4,12-cis-trienoyl-CoA + acetyl-CoA(4-) in the mitochondrion. RE3443, encoded by HGNC:4801 or HGNC:4803 or HGNC:83.
- 3(S),10(R)-OH-octadeca-6-trans-4,12-cis-trienoyl-CoA + H2O <=> 3(S),10(R)-OH-octadeca-6-trans-4,12-cis-trienoate + coenzyme A(4-) + H+ in the mitochondrion. RE3444, encoded by HGNC:18431 or HGNC:24157.
- 18,20-dioxo-20-CoA-leukotriene B4 + coenzyme A(4-) <=> 18-CoA-18-oxo-dinorleukotriene B4 + acetyl-CoA(4-) in the mitochondrion. RE3559, encoded by HGNC:4801 or HGNC:4803 or HGNC:83.
- 18-CoA-18-oxo-dinorleukotriene B4 + H2O <=> omega-carboxy-trinor-leukotriene B4 + coenzyme A(4-) + H+ in the mitochondrion. RE3560, encoded by HGNC:18431 or HGNC:24157.
- 3(S),12(S)-dihydroxy-5-oxo-eicosa-8E,10E,14Z-trienoyl-CoA + NAD(1-) <=> 3,5-dioxo-12(S)-hydroxy-eicosa-8E,10E,14Z-trienoyl-CoA + H+ + NADH(2-) in the mitochondrion. RE3340, encoded by HGNC:3247 or HGNC:4799 or HGNC:4800 or HGNC:5213.
- 3(S),5(S),12(R)-trihydroxy-eicosa-8-trans-6,14-cis-trienoyl-CoA + NAD(1-) <=> 3-oxo-5(S),12(R)-dihydroxy-eicosa-8-trans-6,14-cis-trienoyl-CoA + H+ + NADH(2-) in the mitochondrion. RE3448, encoded by HGNC:3247 or HGNC:4799 or HGNC:4800 or HGNC:5213.
- 20-CoA-20-oxo-18R-hydroxyleucotriene B4 + NAD(1-) <=> 18,20-dioxo-20-CoA-leukotriene B4 + H+ + NADH(2-) in the mitochondrion. RE3564, encoded by HGNC:3247 or HGNC:4799 or HGNC:4800 or HGNC:5213.
- 6,7-dihydro-5-oxo-12-epi-leukotriene B + ATP(4-) + coenzyme A(4-) <=> 5-oxo-12(R)-hydroxy-eicosa-8E,10E,14Z-trienoyl-CoA + AMP(2-) + diphosphate(3-) in the peroxisome. RE3335, encoded by HGNC:10996 or HGNC:16496 or HGNC:16526 or HGNC:3569 or HGNC:3570 or HGNC:3571.
- 6,7-dihydro-5-oxo-12-epi-leukotriene B + ATP(4-) + coenzyme A(4-) <=> 5-oxo-12(S)-hydroxy-eicosa-8E,10E,14Z-trienoyl-CoA + AMP(2-) + diphosphate(3-) in the peroxisome. RE3345, encoded by HGNC:10996 or HGNC:16496 or HGNC:16526 or HGNC:3569 or HGNC:3570 or HGNC:3571.
- 10,11-dihydro-12-epi-leukotriene B4 + ATP(4-) + coenzyme A(4-) <=> 10,11-dihydro-LTB4-CoA + AMP(2-) + diphosphate(3-) in the peroxisome. RE3446, encoded by HGNC:10996 or HGNC:16496 or HGNC:16526 or HGNC:3569 or HGNC:3570 or HGNC:3571.
- ATP(4-) + coenzyme A(4-) + 20-hydroxy-20-oxoleukotriene B4(2-) <=> 20-CoA-20-oxo-leukotriene B4 + AMP(2-) + diphosphate(3-) in the peroxisome. RE3562, encoded by HGNC:10996 or HGNC:16496 or HGNC:16526 or HGNC:3569 or HGNC:3570 or HGNC:3571.
- 20-COOH-leukotriene E4 + ATP(4-) + coenzyme A(4-) <=> CoA-20-COOH-LTE4 + AMP(2-) + diphosphate(3-) in the peroxisome. RE3577, encoded by HGNC:10996 or HGNC:16496 or HGNC:16526 or HGNC:3569 or HGNC:3570 or HGNC:3571.
- 5-oxo-12(R)-hydroxy-eicosa-2E,8E,10E,14Z-tetraenoyl-CoA + H2O <=> 3(S),12(R)-dihydroxy-5-oxo-eicosa-8E,10E,14Z-trienoyl-CoA in the mitochondrion. RE3337, encoded by HGNC:3151 or HGNC:3247 or HGNC:4801 or HGNC:4803.
- 5-oxo-12(S)-hydroxy-eicosa-2E,8E,10E,14Z-tetraenoyl-CoA + H2O <=> 3(S),12(S)-dihydroxy-5-oxo-eicosa-8E,10E,14Z-trienoyl-CoA in the mitochondrion. RE3344, encoded by HGNC:3151 or HGNC:3247 or HGNC:4801 or HGNC:4803.
- 5(S),12(R)-dihydroxy-eicosa-2,8-trans-6,14-cis-tetraenoyl-CoA + H2O <=> 3(S),5(S),12(R)-trihydroxy-eicosa-8-trans-6,14-cis-trienoyl-CoA in the mitochondrion. RE3447, encoded by HGNC:3151 or HGNC:3247 or HGNC:4801 or HGNC:4803.
- PGH3 + H+ <=> prostaglandin E3 in the nucleus. RE3496, encoded by HGNC:16049.
- 5(S),6(S)-epoxy-15(R)-HEPE + H2O <=> 15-epi-lipoxin B5 in the endoplasmic reticulum. RE3500, encoded by HGNC:3401.
- 9-deoxy-delta12-PGD2 + glutathionate(1-) <=> S-(9-deoxy-delta12-PGD2)-glutathione in the mitochondrion. RE3532, encoded by HGNC:16906 or HGNC:4643 or HGNC:7061.
- 9-deoxy-delta12-PGD2 + glutathionate(1-) <=> S-(9-deoxy-delta12-PGD2)-glutathione in the endoplasmic reticulum. RE3532, encoded by HGNC:7061 or HGNC:7063 or HGNC:7064.
- prostaglandin J2 + glutathionate(1-) <=> S-(PGJ2)-glutathione in the mitochondrion. RE3533, encoded by HGNC:16906 or HGNC:4643 or HGNC:7061.
- prostaglandin J2 + glutathionate(1-) <=> S-(PGJ2)-glutathione in the endoplasmic reticulum. RE3533, encoded by HGNC:7061 or HGNC:7063 or HGNC:7064.
- delta12-Prostaglandin J2 + glutathionate(1-) <=> S-(9-deoxy-delta9,12-PGD2)-glutathione in the mitochondrion. RE3534, encoded by HGNC:16906 or HGNC:4643 or HGNC:7061.
- delta12-Prostaglandin J2 + glutathionate(1-) <=> S-(9-deoxy-delta9,12-PGD2)-glutathione in the endoplasmic reticulum. RE3534, encoded by HGNC:7061 or HGNC:7063 or HGNC:7064.
- prostaglandin A2 + glutathionate(1-) <=> S-(PGA2)-glutathione + H+ in the mitochondrion. RE3554, encoded by HGNC:16906 or HGNC:4643 or HGNC:7061.
- prostaglandin A2 + glutathionate(1-) <=> S-(PGA2)-glutathione + H+ in the endoplasmic reticulum. RE3554, encoded by HGNC:7061 or HGNC:7063 or HGNC:7064.
- prostaglandin A1(1-) + glutathionate(1-) <=> S-(PGA1)-glutathione in the mitochondrion. RE3557, encoded by HGNC:16906 or HGNC:4643 or HGNC:7061.
- prostaglandin A1(1-) + glutathionate(1-) <=> S-(PGA1)-glutathione in the endoplasmic reticulum. RE3557, encoded by HGNC:7061 or HGNC:7063 or HGNC:7064.
- 18E-20-oxo-20-CoA-LTB4 + H2O <=> 20-CoA-20-oxo-18R-hydroxyleucotriene B4 in the mitochondrion. RE3563, encoded by HGNC:3151 or HGNC:3247 or HGNC:4801 or HGNC:4803.
- CoA-20-COOH-18-oxo-LTE4 + coenzyme A(4-) <=> CoA-omega-COOH-dinor-LTE4 + acetyl-CoA(4-) in the peroxisome. RE3575, encoded by HGNC:82.
- 3,5-dioxo-12(R)-hydroxy-eicosa-8E,10E,14Z-trienoyl-CoA + coenzyme A(4-) <=> 3-oxo-10(R)-hydroxy-octadeca-6E,8E,12Z-trienoyl-CoA + acetyl-CoA(4-) in the peroxisome. RE3336, encoded by HGNC:82.
- 3,5-dioxo-12(S)-hydroxy-eicosa-8E,10E,14Z-trienoyl-CoA + coenzyme A(4-) <=> 3-oxo-10(S)-hydroxy-octadeca-6E,8E,12Z-trienoyl-CoA + acetyl-CoA(4-) in the peroxisome. RE3342, encoded by HGNC:82.
- 3-oxo-5(S),12(R)-dihydroxy-eicosa-8-trans-6,14-cis-trienoyl-CoA + coenzyme A(4-) <=> 3(S),10(R)-OH-octadeca-6-trans-4,12-cis-trienoyl-CoA + acetyl-CoA(4-) in the peroxisome. RE3443, encoded by HGNC:82.
- 18,20-dioxo-20-CoA-leukotriene B4 + coenzyme A(4-) <=> 18-CoA-18-oxo-dinorleukotriene B4 + acetyl-CoA(4-) in the peroxisome. RE3559, encoded by HGNC:82.
- 12-dehydro-leukotriene B4 + glutathionate(1-) <=> 12-oxo-c-LTB3 in the peroxisome. RE1818, encoded by HGNC:16906.
- 12-oxo-c-LTB3 + H+ + NADPH(4-) <=> 10,11-dihydro-12R-hydroxy-leukotriene C4 + NADP(3-) in the peroxisome. RE1819, encoded by HGNC:16985.
- 6E-12-epi-leukotriene B4 + NADP(3-) <=> 5-oxo-6E-12-epi-leukotriene B4 + H+ + NADPH(4-) in the peroxisome. RE3307, encoded by HGNC:16985.
- 10,11-dihydro-12-oxo-LTB4 + H+ + NADPH(4-) <=> 10,11-dihydro-12-epi-leukotriene B4 + NADP(3-) in the peroxisome. RE3432, encoded by HGNC:16985.
- 5-HEPE + NADP(3-) <=> 5-oxo-EPE + H+ + NADPH(4-) in the peroxisome. RE3502, encoded by HGNC:16985.
- CoA-18-COOH-16E-dinor-LTE5 + H+ + NADPH(4-) <=> CoA-18-COOH-15E-dinor-LTE4 + NADP(3-) in the peroxisome. RE3581, encoded by HGNC:2754.
- 12-oxo-20-carboxy-leukotriene B4 + H+ + NADPH(4-) <=> 12-oxo-10,11-dihydro-20-COOH-LTB4 + NADP(3-) in the peroxisome. RE3596, encoded by HGNC:16985.
- H+ + 20-hydroxy-20-oxoleukotriene B4(2-) + NADPH(4-) <=> 20-COOH-10,11-dihydro-LTB4 + NADP(3-) in the peroxisome. RE3597, encoded by HGNC:16985.
- leukotriene B4(1-) + NAD(1-) <=> 12-dehydro-leukotriene B4 + H+ + NADH(2-) in the peroxisome. RE3010, encoded by HGNC:16985.
- 3(S),12(R)-dihydroxy-5-oxo-eicosa-8E,10E,14Z-trienoyl-CoA + NAD(1-) <=> 3,5-dioxo-12(R)-hydroxy-eicosa-8E,10E,14Z-trienoyl-CoA + H+ + NADH(2-) in the peroxisome. RE3338, encoded by HGNC:3247 or HGNC:5213.
- 3(S),12(S)-dihydroxy-5-oxo-eicosa-8E,10E,14Z-trienoyl-CoA + NAD(1-) <=> 3,5-dioxo-12(S)-hydroxy-eicosa-8E,10E,14Z-trienoyl-CoA + H+ + NADH(2-) in the peroxisome. RE3340, encoded by HGNC:3247 or HGNC:5213.
- 3(S),5(S),12(R)-trihydroxy-eicosa-8-trans-6,14-cis-trienoyl-CoA + NAD(1-) <=> 3-oxo-5(S),12(R)-dihydroxy-eicosa-8-trans-6,14-cis-trienoyl-CoA + H+ + NADH(2-) in the peroxisome. RE3448, encoded by HGNC:3247 or HGNC:5213.
- 20-CoA-20-oxo-18R-hydroxyleucotriene B4 + NAD(1-) <=> 18,20-dioxo-20-CoA-leukotriene B4 + H+ + NADH(2-) in the peroxisome. RE3564, encoded by HGNC:3247 or HGNC:5213.
- CoA-20-COOH-18-oxo-LTE4 + H+ + NADH(2-) <=> 18(R)-hydroxy-20-oxo-20-CoA-LTE4 + NAD(1-) in the peroxisome. RE3572, encoded by HGNC:3247 or HGNC:5213.
- 16,18-oxo-18-CoA-dinor-LTE4 + H+ + NADH(2-) <=> 16(S)-hydroxy-18-oxo-18-CoA-LTE4 + NAD(1-) in the peroxisome. RE3573, encoded by HGNC:3247 or HGNC:5213.

Genes: HGNC:435, HGNC:4260, HGNC:6710, HGNC:6719, HGNC:7063, HGNC:7064, HGNC:17890, HGNC:9592, HGNC:16906, HGNC:4643, HGNC:7061, HGNC:16985, HGNC:9228, HGNC:9229, HGNC:18704, HGNC:16354, HGNC:404, HGNC:407, HGNC:877, HGNC:403, HGNC:405, HGNC:16496, HGNC:16526, HGNC:3569, HGNC:3570, HGNC:3571, HGNC:10996, HGNC:4801, HGNC:4803, HGNC:83, HGNC:82, HGNC:3151, HGNC:3247, HGNC:4799, HGNC:4800, HGNC:5213, HGNC:18431, HGNC:24157, HGNC:16049, HGNC:3401, HGNC:2754